Pyrimidine catabolism in Eubacterium rectale ERR1204052
Subsystem of AGORA2 Eubacterium rectale ERR1204052, a genome-scale metabolic model of Eubacterium rectale ERR1204052, version 2.01. It holds 6 reactions and 6 genes.

1. Cytidine Deaminase, EC 3.5.4.5
   Cytidine + Water + proton => Ammonium + Uridine  (cytosol)
   Genes: ERR1204052.contigs.RAST.CDS.987

2. Pyrimidine-Nucleoside Phosphorylase (Uracil), EC 2.4.2.2, 2.4.2.3
   hydrogenphosphate + Uridine <=> alpha-D-Ribose 1-phosphate + uracil  (cytosol)
   Genes: ERR1204052.contigs.RAST.CDS.985

3. DCMP Deaminase, EC 3.5.4.12
   dCMP + Water + proton <=> dUMP + Ammonium  (cytosol)
   Genes: ERR1204052.contigs.RAST.CDS.1702

4. Deoxycytidine Deaminase, EC 3.5.4.5
   Deoxycytidine + Water + proton => Deoxyuridine + Ammonium  (cytosol)
   Genes: ERR1204052.contigs.RAST.CDS.987

5. DUTP Diphosphatase, EC 3.6.1.-, 3.6.1.23, 3.6.1.9
   dUTP + Water => dUMP + proton + Diphosphate  (cytosol)
   Genes: ERR1204052.contigs.RAST.CDS.1318 or ERR1204052.contigs.RAST.CDS.2512

6. P1,P4-Bis(5-nucleosyl)-tetraphosphate nucleotidohydrolase, EC 3.6.1.17
   Water + P1,P4-Bis(5-uridyl) tetraphosphate; UppppU <=> 2 proton + UMP + UTP  (cytosol)
   Genes: ERR1204052.contigs.RAST.CDS.2603

Genes: ERR1204052.contigs.RAST.CDS.987, ERR1204052.contigs.RAST.CDS.1702, ERR1204052.contigs.RAST.CDS.1318, ERR1204052.contigs.RAST.CDS.2512, ERR1204052.contigs.RAST.CDS.985, ERR1204052.contigs.RAST.CDS.2603